One subsystem of workspaceWorkingMsiModel25Aug (franciscozorrilla/Chalmers-iGEM2018), a genome-scale metabolic model of an organism or community that the file does not name: 5 reactions.

reaction | equation | compartment | EC | gene rule | PMID
HMR_3275 | FAD + linoleoyl-CoA → FADH2 + trans,cis,cis-2,9,12-octadecatrienoyl-CoA | system | 1.3.8.7, 1.3.8.8, 1.3.8.9 | - | -
HMR_3280 | cis,cis-palmito-7,10-dienoyl-CoA + FAD → FADH2 + trans,cis,cis-2,7,10-hexadecatrienoyl-CoA | system | 1.3.8.7, 1.3.8.8, 1.3.8.9 | - | -
HMR_3284 | cis,cis-myristo-5,8-dienoyl-CoA + FAD → FADH2 + trans-2-cis,cis-5,8-tetradecatrienoyl-CoA | system | 1.3.8.7, 1.3.8.8, 1.3.8.9 | - | -
HMR_3288 | cis,cis-3,6-dodecadienoyl-CoA + FAD → FADH2 + trans,cis-lauro-2,6-dienoyl-CoA | system | 5.3.3.8 | - | -
HMR_3294 | 4-cis-decenoyl-CoA + FAD → 2-trans-4-cis-decadienoyl-CoA + FADH2 | system | 1.3.8.7, 1.3.8.8, 1.3.8.9 | - | -

Subsystem: Beta oxidation of di-unsaturated fatty acids (n-6) (mitochondrial)